Geraniol degradation in Lacticaseibacillus sharpeae JCM 1186 = DSM 20505
Subsystem of Lactobacillus sharpeae JCM 1186 = DSM 20505 (Tjmoutinho/Lactobacillus), a genome-scale metabolic model of Lacticaseibacillus sharpeae JCM 1186 = DSM 20505. It holds 3 reactions and 1 gene.
The model file names no subsystems; reactions are grouped by the subsystem or pathway that their identifiers have in BiGG, VMH, KEGG or MetaCyc, so a group may be only a fragment of its pathway.

1. rxn07875 (rxn07875_c), EC 1.2.1.-, 1.2.1.86
   H2O + NAD + Geranial ⇌ NADH + 2 H+ + Geranic acid  (cytosol)
   Genes: 1291052_._5_._peg_._1474

2. rxn07876 (rxn07876_c), EC 1.2.1.-
   H2O + NAD + (R)-(+)-Citronellal ⇌ NADH + 2 H+ + Citronellate  (cytosol)
   Genes: 1291052_._5_._peg_._1474

3. rxn07885 (rxn07885_c), EC 1.2.1.-
   H2O + NAD + (S)-(-)-Citronellal ⇌ NADH + 2 H+ + Citronellate  (cytosol)
   Genes: 1291052_._5_._peg_._1474